Organism: Escherichia coli O157:H7
Category: Metabolite Pathway / Metabolic
Propagated by homology from SMP0641382

Description
Phospholipids are membrane components in E. coli. The major phospholipids of E. coli are phosphatidylethanolamine, phosphatidylglycerol, and cardiolipin. All phospholipids contain sn-glycerol-3-phosphate esterified with fatty acids at the sn-1 and sn-2 positions. The reaction starts from a glycerone phosphate (dihydroxyacetone phosphate) produced in glycolysis. The glycerone phosphate is transformed into an sn-glycerol 3-phosphate (glycerol 3 phosphate) by NADPH-driven glycerol-3-phosphate dehydrogenase. sn-Glycerol 3-phosphate is transformed to a 1-acyl-sn-glycerol 3-phosphate (lysophosphatidic acid). This can be achieved by an sn-glycerol-3-phosphate acyltransferase that interacts either with a long-chain acyl-CoA or with an acyl-[acp]. The 1-acyl-sn-glycerol 3-phosphate is transformed into a 1,2-diacyl-sn-glycerol 3-phosphate (phosphatidic acid) through a 1-acylglycerol-3-phosphate O-acyltransferase. This compound is then converted into a CPD-diacylglycerol through a CTP phosphatidate cytididyltransferase. CPD-diacylglycerol can be transformed either into an L-1-phosphatidylserine or an L-1-phosphatidylglycerol-phosphate through a phosphatidylserine synthase or a phosphatidylglycerophosphate synthase, respectively. The L-1-phosphatidylserine transforms into L-1-phosphatidylethanolamine through a phosphatidylserine decarboxylase. On the other hand, L-1-phosphatidylglycerol-phosphate gets transformed into an L-1-phosphatidyl-glycerol through a phosphatidylglycerophosphatase. These 2 products combine to produce a cardiolipin and an ethanolamine. The L-1 phosphatidyl-glycerol can also interact with cardiolipin synthase resulting in a glycerol and a cardiolipin.

References
PMID 8041620, PMID 9278503, PMID 16738553, PMID 10074094, PMID 6251087, PMID 6997313, PMID 1557036, PMID 2995358, PMID 2002065, PMID 9205837, PMID 3042771, PMID 7610040, PMID 2846511, PMID 8940025, PMID 9097039, PMID 2846510, PMID 8905232

Pathway: Cardiolipin Biosynthesis CL(12:0/10:0(3-OH)/12:0/10:0(3-OH)) (SMP0673054)